Secondary bile acid biosynthesis - Escherichia coli O7:K1 IAI39 (ExPEC)
KEGG pathway ect00121
Organism: Escherichia coli O7:K1 IAI39 (ExPEC) (Prokaryotes > Bacteria > Enterobacteria > Escherichia)
Genes are placed on KEGG's reference pathway by orthology. The organism may not use every step.
Class: Metabolism > Lipid metabolism

[Genes]
- hdhA (ECIAI39_1439): 7-alpha-hydroxysteroid dehydrogenase, NAD-dependent [K00076; EC 1.1.1.159]
